One subsystem of AGORA2 Escherichia coli 2785200, a genome-scale metabolic model of Escherichia coli 2785200, version 2.01: 30 reactions and 40 genes.

1. homoserine O-succinyltransferase, EC 2.3.1.46
   L-homoserine + Succinyl-CoA → Coenzyme A + O-Succinyl-L-homoserine  (cytosol)
   Genes: 1116016.3.4657.peg

2. O-succinylhomoserine lyase reversible, EC 4.2.99.9
   L-cysteine + O-Succinyl-L-homoserine ⇌ L-cystathionine + proton + Succinate  (cytosol)
   Genes: WP_001724159.1 or EC2785200_RS23175

3. cystathionine b-lyase, EC 4.4.1.8
   L-cystathionine + Water → L-homocysteine + Ammonium + Pyruvate  (cytosol)
   Genes: 1116016.3.3560_18.peg

4. Adenosylhomocysteinase, EC 3.3.1.1
   S-Adenosyl-L-homocysteine + Water ⇌ Adenosine + L-homocysteine  (cytosol)
   Genes: WP_001007155.1 or WP_000891621.1

5. Cystathionine Beta-Synthase, EC 4.2.1.22
   L-homocysteine + L-serine → L-cystathionine + Water  (cytosol)
   Genes: 1116016.3.2966_5.peg or 1116016.3.2974_7.peg

6. Methionine Synthase, EC 2.1.1.13
   5-Methyltetrahydrofolate + L-homocysteine → proton + L-methionine + 5,6,7,8-Tetrahydrofolate  (cytosol)
   Genes: 1116016.3.4667.peg

7. Methionine Adenosyltransferase, EC 2.5.1.6
   ATP + Water + L-methionine → S-Adenosyl-L-methionine + hydrogenphosphate + Diphosphate  (cytosol)
   Genes: EC2785200_RS17505

8. Methyltransferase, EC 2.1.1.-
   5 Methyltetrahydropteroyltri L glutamate + S-Adenosyl-L-homocysteine + proton ⇌ S-Adenosyl-L-methionine + Tetrahydropteroyltri L glutamate  (cytosol)
   Genes: EC2785200_RS22610 or WP_001724130.1

9. S-adenosyl-L-methionine:(S)-coclaurine-N-methyltransferase
   S-Adenosyl-L-methionine + (S)-Coclaurine ⇌ S-Adenosyl-L-homocysteine + proton + (S)-N-Methylcoclaurine  (cytosol)
   Genes: WP_001286597.1 or EC2785200_RS20900

10. S-adenosylhomocysteine nucleosidase reversible, EC 3.2.2.9
   S-Adenosyl-L-homocysteine + Water ⇌ Adenine + S-Ribosyl-L-homocysteine  (cytosol)
   Genes: EC2785200_RS02770 and EC2785200_RS02770

11. S-ribosylhomocysteine cleavage enzyme, EC 4.4.1.21
   S-Ribosyl-L-homocysteine → 4,5-dihydroxy-2,3-pentanedione + L-homocysteine  (cytosol)
   Genes: WP_001130211.1 or EC2785200_RS16280

12. 5 methyltetrahydropteroyltriglutamate homocysteine S methyltransferase, EC 2.1.1.14
   5 Methyltetrahydropteroyltri L glutamate + L-homocysteine → L-methionine + Tetrahydropteroyltri L glutamate  (cytosol)
   Genes: 1116016.3.4479_18.peg

13. methionine g lyase, EC 4.4.1.11
   Water + L-methionine → 2-Oxobutanoate + Methanethiol + Ammonium  (cytosol)
   Genes: EC2785200_RS12610

14. O-succinylhomoserine lyase (elimination), reversible, EC 4.2.99.9
   Water + O-Succinyl-L-homoserine ⇌ 2-Oxobutanoate + proton + Ammonium + Succinate  (cytosol)
   Genes: WP_001724159.1 or EC2785200_RS23175

15. L-methionine methanethiol-lyase
   L-methionine ⇌ 2-Aminobut-2-enoate + Methanethiol  (cytosol)
   Genes: EC2785200_RS12610

16. L-methionine-S-oxide reductase, reversible, EC 1.8.4.13, 1.8.4.14
   L-Methionine Sulfoxide + Reduced thioredoxin ⇌ Water + L-methionine + Oxidized thioredoxin  (cytosol)
   Genes: EC2785200_RS24575

17. cysteine synthase (Thiosulfate), EC 2.5.1.47
   O-Acetyl-L-serine + Reduced thioredoxin + thiosulfate(2-) ⇌ Acetate + L-cysteine + proton + Sulfite + Oxidized thioredoxin  (cytosol)
   Genes: EC2785200_RS15045

18. Cysteine Desulfhydrase, EC 4.4.1.1
   L-cysteine + Water → Hydrogen sulfide + Ammonium + Pyruvate  (cytosol)
   Genes: WP_001723907.1 or EC2785200_RS17985

19. cysteine synthase, EC 2.5.1.47
   O-Acetyl-L-serine + Hydrogen sulfide → Acetate + L-cysteine + proton  (cytosol)
   Genes: 1116016.3.2966_5.peg or 1116016.3.2974_7.peg

20. Cysteine Transaminase, EC 2.6.1.1, 2.6.1.3
   2-Oxoglutarate + L-cysteine ⇌ L-glutamate + 3-mercaptopyruvate  (cytosol)
   Genes: WP_001724115.1

21. 2-keto-4-methylthiobutyrate transamination, EC 2.6.1.5, 2.6.1.57
   2-keto-4-methylthiobutyrate + L-glutamate → 2-Oxoglutarate + L-methionine  (cytosol)
   Genes: EC2785200_RS04920

22. 3-Mercaptopyruvate:Cyanide Sulfurtransferase, EC 2.8.1.2
   3-mercaptopyruvate + Sulfite → Pyruvate + thiosulfate(2-)  (cytosol)
   Genes: EC2785200_RS06050 or WP_000951213.1

23. 3-sulfolactate bisulfite-lyase
   3-Sulfolactate ⇌ proton + Pyruvate + Sulfite  (cytosol)
   Genes: EC2785200_RS11035 or WP_001237796.1

24. 3-Mercaptolactate:NAD+ Oxidoreductase, EC 1.1.1.27
   3-Mercaptolactate + Nicotinamide adenine dinucleotide ⇌ proton + 3-mercaptopyruvate + Nicotinamide adenine dinucleotide - reduced  (cytosol)
   Genes: EC2785200_RS21455

25. 3-Mercaptopyruvate Sulfurtransferase, EC 2.8.1.2
   hydrogen cyanide + 3-mercaptopyruvate → proton + Pyruvate + thiocyanate  (cytosol)
   Genes: WP_000951213.1 or EC2785200_RS06050

26. O-Acetyl-L-homoserine succinate-lyase (adding cysteine), EC 2.5.1.48
   O-Acetyl-L-homoserine + L-cysteine → Acetate + L-cystathionine + proton  (cytosol)
   Genes: 1116016.3.4594.peg

27. S-adenosyl-L-methionine:S-adenosyl-L-methionine 3-amino-3-carboxypropyltransferase
   3 S-Adenosyl-L-methionine ⇌ 3 5-Methylthioadenosine + 4 proton + Nicotianamine  (cytosol)
   Genes: EC2785200_RS15045

28. RE3009C
   Phosphoadenosine phosphosulfate + Reduced thioredoxin → 2 proton + adenosine 3,5-bismonophosphate(4-) + Sulfite + Oxidized thioredoxin  (cytosol)
   Genes: (EC2785200_RS16655 and unknown gene) or (WP_000526503.1 or WP_000213028.1)

29. Serine acetyltransferase (EC 2.3.1.30)
   Acetyl-CoA + L-serine → O-Acetyl-L-serine + Coenzyme A  (cytosol)
   Genes: 1116016.3.4258_1.peg or 1116016.3.712_4.peg

30. L-Serine Ammonia-Lyase Ec:4.3.1.17
   L-serine → Ammonium + Pyruvate  (cytosol)
   Genes: WP_000624298.1 or ((EC2785200_RS12055 or EC2785200_RS18515 or EC2785200_RS16835) and (EC2785200_RS16835 or EC2785200_RS12055 or EC2785200_RS18515))

Subsystem: Methionine and cysteine metabolism